Pathway: Chlorocyclohexane and chlorobenzene degradation - Acinetobacter baumannii TYTH-1
KEGG pathway abh00361
Organism: Acinetobacter baumannii TYTH-1 (Prokaryotes > Bacteria > other Gammaproteobacteria > Acinetobacter)
Genes are placed on KEGG's reference pathway by orthology. The organism may not use every step.
Class: Metabolism > Xenobiotics biodegradation and metabolism

Reactions
* 4-Chlorocatechol => 3-Chloro-cis,cis-muconate. 4-Chlorocatechol + Oxygen <=> 3-Chloro-cis,cis-muconate (R04258, EC 1.13.11.1). Catalysed by catechol 1,2-dioxygenase: M3Q_2306.
* 3-Chloro-cis,cis-muconate => Protoanemonin. 3-Chloro-cis,cis-muconate <=> Protoanemonin + Hydrochloric acid + CO2 (R05390, EC 5.5.1.1). Catalysed by muconate cycloisomerase: M3Q_2304.
* Tetrachlorocatechol => Tetrachloro-cis,cis-muconate. Tetrachlorocatechol + Oxygen <=> Tetrachloro-cis,cis-muconate (R09134, EC 1.13.11.1). Catalysed by catechol 1,2-dioxygenase: M3Q_2306.
